A KEGG organism pathway
Organism: Oncorhynchus nerka (sockeye salmon) (Eukaryotes > Animals > Fishes > other Teleostei) (part 10 of 14)
The steps and any description are KEGG's general ones. This genome's genes are matched to them by orthology.

Further reactions:
  NAD+ <=> Nicotinamide. NAD+ + Protein N6-acetyl-L-lysine + H2O <=> Nicotinamide + Protein lysine + O-Acetyl-ADP-ribose + H+ (R10634, EC 2.3.1.286). Catalysed by NAD-dependent protein deacetylase sirtuin 1: 115113398, 115135319; NAD-dependent protein deacetylase sirtuin 2: sirt2; NAD-dependent protein deacetylase sirtuin 3: sirt3, si:dkey-103i16.6; NAD-dependent protein deacetylase/lipoamidase sirtuin 4: sirt4; NAD-dependent protein deacetylase sirtuin 5: 115102991, sirt5; NAD-dependent protein deacetylase sirtuin 6: sirt6; NAD-dependent protein deacetylase sirtuin 7: sirt7.
  NAD+ <=> NADP+. NADPH + NAD+ + H+ <=> NADP+ + NADH + H+ (R13176, EC 7.1.1.1). Catalysed by proton-translocating NAD(P)+ transhydrogenase: nnt (115105884), 115113803.
  dGDP <=> dGTP. dGTP + Pyruvate <=> dGDP + Phosphoenolpyruvate (R01858, EC 2.7.1.40). Catalysed by pyruvate kinase: 115113617, 115119498, pkmb, 115128063.
  dGDP <=> dGMP. ATP + dGMP <=> ADP + dGDP (R02090, EC 2.7.4.8). Catalysed by guanylate kinase: 115102951, guk1a.
  dCDP <=> dCMP. ATP + dCMP <=> ADP + dCDP (R01665, EC 2.7.4.14). Catalysed by UMP-CMP kinase: cmpk; UMP-CMP kinase 2, mitochondrial: cmpk2.
  dCDP <=> dCMP. dCDP + H2O <=> dCMP + Orthophosphate (R01667, EC 3.6.1.12). Catalysed by dCTP diphosphatase: 115145603.
  Links Enzyme N6-(lipoyl)lysine + 4-Methyl-2-oxopentanoate and [Dihydrolipoyllysine-residue (2-methylpropanoyl)transferase] S-(3-methylbutanoyl)dihydrolipoyllysine. 4-Methyl-2-oxopentanoate + Enzyme N6-(lipoyl)lysine <=> [Dihydrolipoyllysine-residue (2-methylpropanoyl)transferase] S-(3-methylbutanoyl)dihydrolipoyllysine + CO2 (R01702, EC 1.2.4.4). Catalysed by 2-oxoisovalerate dehydrogenase E1 component subunit beta: 115106398, 115141388.
  L-Arginine <=> N(omega)-Hydroxyarginine. L-Arginine + Oxygen + NADPH + H+ <=> N(omega)-Hydroxyarginine + NADP+ + H2O (R00558, EC 1.14.13.39). Catalysed by nitric-oxide synthase, brain: nos1 (115111915); nitric-oxide synthase, inducible: 115115929, 115141939.
  N(omega)-Hydroxyarginine <=> Nitric oxide. NADPH + 2 N(omega)-Hydroxyarginine + 2 Oxygen + H+ <=> NADP+ + 2 Nitric oxide + 2 L-Citrulline + 2 H2O (R00111, EC 1.14.13.39). Catalysed by nitric-oxide synthase, brain: nos1; nitric-oxide synthase, inducible: 115115929, 115141939.
  4-Guanidinobutanoate <=> 4-Aminobutanoate. L-Arginine + 4-Aminobutanoate <=> L-Ornithine + 4-Guanidinobutanoate (R01989, EC 2.1.4.1). Catalysed by glycine amidinotransferase: gatm.
  4-Aminobutanoate <=> Homocarnosine. ATP + L-Histidine + 4-Aminobutanoate <=> ADP + Orthophosphate + Homocarnosine (R01991, EC 6.3.2.11). Catalysed by carnosine synthase: 115129348, 115130544.
  4-Aminobutanoate <=> Homocarnosine. Homocarnosine + H2O <=> 4-Aminobutanoate + L-Histidine (R01992, EC 3.4.13.18, 3.4.13.20). Catalysed by beta-Ala-His dipeptidase: 115140919; cytosolic nonspecific dipeptidase: cndp2.
  4-Guanidinobutanoate <=> 4-Aminobutanoate. 4-Guanidinobutanoate + H2O <=> 4-Aminobutanoate + Urea (R01990, EC 3.5.3.7). Catalysed by taurocyamine/4-guanidinobutanoate/3-guanidinopropanoate hydrolase: agmat (115132419).
  D-Arginine <=> 5-Guanidino-2-oxopentanoate. D-Arginine + H2O + Oxygen <=> 5-Guanidino-2-oxopentanoate + Ammonia + Hydrogen peroxide (R02923, EC 1.4.3.3). Catalysed by D-amino-acid oxidase: dao.
  L-Citrulline <=> L-Arginine. 2 L-Arginine + 4 Oxygen + 3 NADPH + 3 H+ <=> 2 Nitric oxide + 2 L-Citrulline + 3 NADP+ + 4 H2O (R00557, EC 1.14.13.39). Catalysed by nitric-oxide synthase, brain: nos1; nitric-oxide synthase, inducible: 115115929, 115141939.
  Pyridoxal phosphate <=> Pyridoxamine phosphate. Pyridoxamine phosphate + H2O + Oxygen <=> Pyridoxal phosphate + Ammonia + Hydrogen peroxide (R00277, EC 1.4.3.5). Catalysed by pyridoxamine 5'-phosphate oxidase: pnpo, 115143894.
  Pyridoxamine phosphate <=> Pyridoxamine. ATP + Pyridoxamine <=> ADP + Pyridoxamine phosphate (R02493, EC 2.7.1.35). Catalysed by pyridoxine kinase: pdxka, 115129629, 115130476, pdxkb.
  Pyridoxamine phosphate <=> Pyridoxamine. Pyridoxamine + Orthophosphate <=> Pyridoxamine phosphate + H2O (R02494, EC 3.1.3.74). Catalysed by pyridoxal phosphatase: pdxp, 115140158.
  D-Gluconic acid <=> D-Glucono-1,5-lactone. D-Glucono-1,5-lactone + H2O <=> D-Gluconic acid (R01519, EC 3.1.1.17). Catalysed by gluconolactonase: rgn.
  D-Gluconic acid <=> 6-Phospho-D-gluconate. ATP + D-Gluconic acid <=> ADP + 6-Phospho-D-gluconate (R01737, EC 2.7.1.12). Catalysed by gluconokinase: idnk (115120397).
  Tryptamine <=> Indole-3-acetaldehyde. Tryptamine + H2O + Oxygen <=> Indole-3-acetaldehyde + Ammonia + Hydrogen peroxide (R02173, EC 1.4.3.22, 1.4.3.4). Catalysed by monoamine oxidase: maoa, 115121723, si:ch211-127i16.2; diamine oxidase: 115104538, aoc1 (115130247).
  Pregnenolone <=> 3beta-Hydroxypregn-5-en-20-one sulfate. Pregnenolone + Sulfate <=> 3beta-Hydroxypregn-5-en-20-one sulfate + H2O (R08942, EC 3.1.6.2). Catalysed by steryl-sulfatase: sts.
  Pregnenolone <=> 3beta-Hydroxypregn-5-en-20-one sulfate. Pregnenolone + 3'-Phosphoadenylyl sulfate <=> 3beta-Hydroxypregn-5-en-20-one sulfate + Adenosine 3',5'-bisphosphate (R08978, EC 2.8.2.2). Catalysed by alcohol sulfotransferase: sult2st3, sult2st2.
  17alpha-Hydroxyprogesterone <=> Androstenedione. 17alpha-Hydroxyprogesterone + [Reduced NADPH---hemoprotein reductase] + Oxygen <=> Androstenedione + Acetate + [Oxidized NADPH---hemoprotein reductase] + H2O (R08518, EC 1.14.14.32). Catalysed by steroid 17alpha-monooxygenase / 17alpha-hydroxyprogesterone deacetylase: cyp17a1.
  Androstenedione <=> 11beta-Hydroxyandrost-4-ene-3,17-dione. 2 Reduced adrenal ferredoxin + Androstenedione + Oxygen + 2 H+ <=> 11beta-Hydroxyandrost-4-ene-3,17-dione + 2 Oxidized adrenal ferredoxin + H2O (R02725, EC 1.14.15.4). Catalysed by steroid 11beta-monooxygenase: 115122985.
  11beta-Hydroxyandrost-4-ene-3,17-dione <=> Adrenosterone. 11beta-Hydroxyandrost-4-ene-3,17-dione + NADP+ <=> Adrenosterone + NADPH + H+ (R04758, EC 1.1.1.146). Catalysed by corticosteroid 11-beta-dehydrogenase isozyme 1: 115101538, 115107391, 115145448.
  Androstenedione <=> 5alpha-Androstane-3,17-dione. 5alpha-Androstane-3,17-dione + NADP+ <=> Androstenedione + NADPH + H+ (R10242, EC 1.3.1.22). Catalysed by 3-oxo-5-alpha-steroid 4-dehydrogenase 1: srd5a1; 3-oxo-5-alpha-steroid 4-dehydrogenase 2: 115103927, 115143579; 3-oxo-5-alpha-steroid 4-dehydrogenase 3 / polyprenol reductase: srd5a3.
  5alpha-Androstane-3,17-dione <=> Dihydrotestosterone. 5alpha-Androstane-3,17-dione + NADPH + H+ <=> Dihydrotestosterone + NADP+ (R13220, EC 1.1.1.64). Catalysed by testosterone 17beta-dehydrogenase (NADP+): hsd17b3, 115140278.
  Androsterone <=> 5alpha-Androstane-3,17-dione. Androsterone + NAD+ <=> 5alpha-Androstane-3,17-dione + NADH + H+ (R02476, EC 1.1.1.-). Catalysed by 11-cis-retinol dehydrogenase / 3alpha-hydroxysteroid dehydrogenase: 115122218.
  Androsterone <=> Androsterone glucuronide. Androsterone + UDP-glucuronate <=> Androsterone glucuronide + UDP (R02478, EC 2.4.1.17). Catalysed by glucuronosyltransferase: 115105666, 115112194, 115113613, 115114346, 115116354, 115118706, 115121523, 115121524, 115122635, 115122716, 115122717, 115131067, 115133621, 115138006, 115145134.
  Progesterone <=> 5beta-Pregnane-3,20-dione. 5beta-Pregnane-3,20-dione + Acceptor <=> Progesterone + Reduced acceptor (R02215, EC 1.3.99.6). Catalysed by 3-oxo-5-beta-steroid 4-dehydrogenase: akr1d1.
  Progesterone <=> 11beta-Hydroxyprogesterone. Progesterone + 2 Reduced ferredoxin + Oxygen + 2 H+ <=> 11beta-Hydroxyprogesterone + 2 Oxidized ferredoxin + H2O (R02218, EC 1.14.15.4). Catalysed by steroid 11beta-monooxygenase: 115122985.
  Progesterone <=> 5beta-Pregnane-3,20-dione. Progesterone + NADPH + H+ <=> 5beta-Pregnane-3,20-dione + NADP+ (R02219, EC 1.3.1.3). Catalysed by 3-oxo-5-beta-steroid 4-dehydrogenase: akr1d1.
  Dehydroepiandrosterone <=> Dehydroepiandrosterone sulfate. Dehydroepiandrosterone sulfate + H2O <=> Dehydroepiandrosterone + Sulfate (R03404, EC 3.1.6.2). Catalysed by steryl-sulfatase: sts.
  Dehydroepiandrosterone <=> Dehydroepiandrosterone sulfate. 3'-Phosphoadenylyl sulfate + Dehydroepiandrosterone <=> Adenosine 3',5'-bisphosphate + Dehydroepiandrosterone sulfate (R03405, EC 2.8.2.2). Catalysed by alcohol sulfotransferase: sult2st3, sult2st2.
  Estrone <=> Estradiol-17beta. Estradiol-17beta + NAD+ <=> Estrone + NADH + H+ (R02352, EC 1.1.1.62). Catalysed by 17beta-estradiol 17-dehydrogenase: 115103611, 115109868; 17beta-estradiol 17-dehydrogenase / very-long-chain 3-oxoacyl-CoA reductase: 115121941, hsd17b12b (115127863), 115134524, 115135838, 115135853; 17beta-estradiol 17-dehydrogenase / 3alpha(17beta)-hydroxysteroid dehydrogenase (NAD+): hsd17b2; 17beta-estradiol 17-dehydrogenase / 3alpha(17beta)-hydroxysteroid dehydrogenase (NAD+) / 3-oxoacyl-[acyl-carrier protein] reductase alpha subunit: hsd17b8; 17beta-estradiol 17-dehydrogenase / 3beta-hydroxysteroid 3-dehydrogenase: hsd17b7.
  Estradiol-17beta <=> 19-Oxotestosterone. 19-Oxotestosterone + Oxygen + [Reduced NADPH---hemoprotein reductase] <=> Estradiol-17beta + Formate + [Oxidized NADPH---hemoprotein reductase] + H2O (R03087, EC 1.14.14.14). Catalysed by aromatase: cyp19a1a, cyp19a1b.
  19-Oxotestosterone <=> 19-Hydroxytestosterone. 19-Hydroxytestosterone + [Reduced NADPH---hemoprotein reductase] + Oxygen <=> 19-Oxotestosterone + [Oxidized NADPH---hemoprotein reductase] + 2 H2O (R04761, EC 1.14.14.14). Catalysed by aromatase: cyp19a1a, cyp19a1b.
  19-Hydroxytestosterone <=> Testosterone. Testosterone + [Reduced NADPH---hemoprotein reductase] + Oxygen <=> 19-Hydroxytestosterone + [Oxidized NADPH---hemoprotein reductase] + H2O (R02501, EC 1.14.14.14). Catalysed by aromatase: cyp19a1a, cyp19a1b.
  Testosterone <=> Androstenediol. Testosterone + H+ + NADH <=> Androstenediol + NAD+ (R02499, EC 1.1.1.145, 5.3.3.1). Catalysed by 3beta-hydroxy-Delta5-steroid dehydrogenase / steroid Delta-isomerase: hsd3b1.
  Estriol <=> 16alpha-Hydroxyestrone. Estriol + NAD+ <=> 16alpha-Hydroxyestrone + NADH + H+ (R04681, EC 1.1.1.62). Catalysed by 17beta-estradiol 17-dehydrogenase: 115103611, 115109868; 17beta-estradiol 17-dehydrogenase / very-long-chain 3-oxoacyl-CoA reductase: 115121941, hsd17b12b, 115134524, 115135838, 115135853; 17beta-estradiol 17-dehydrogenase / 3alpha(17beta)-hydroxysteroid dehydrogenase (NAD+): hsd17b2; 17beta-estradiol 17-dehydrogenase / 3alpha(17beta)-hydroxysteroid dehydrogenase (NAD+) / 3-oxoacyl-[acyl-carrier protein] reductase alpha subunit: hsd17b8; 17beta-estradiol 17-dehydrogenase / 3beta-hydroxysteroid 3-dehydrogenase: hsd17b7.
  Estriol <=> 16alpha-Hydroxyestrone. Estriol + NADP+ <=> 16alpha-Hydroxyestrone + NADPH + H+ (R04682, EC 1.1.1.62). Catalysed by 17beta-estradiol 17-dehydrogenase: 115103611, 115109868; 17beta-estradiol 17-dehydrogenase / very-long-chain 3-oxoacyl-CoA reductase: 115121941, hsd17b12b, 115134524, 115135838, 115135853; 17beta-estradiol 17-dehydrogenase / 3alpha(17beta)-hydroxysteroid dehydrogenase (NAD+): hsd17b2; 17beta-estradiol 17-dehydrogenase / 3alpha(17beta)-hydroxysteroid dehydrogenase (NAD+) / 3-oxoacyl-[acyl-carrier protein] reductase alpha subunit: hsd17b8; 17beta-estradiol 17-dehydrogenase / 3beta-hydroxysteroid 3-dehydrogenase: hsd17b7.
  Estrone <=> Estradiol-17beta. Estradiol-17beta + NADP+ <=> Estrone + NADPH + H+ (R02353, EC 1.1.1.62). Catalysed by 17beta-estradiol 17-dehydrogenase: 115103611, 115109868; 17beta-estradiol 17-dehydrogenase / very-long-chain 3-oxoacyl-CoA reductase: 115121941, hsd17b12b, 115134524, 115135838, 115135853; 17beta-estradiol 17-dehydrogenase / 3alpha(17beta)-hydroxysteroid dehydrogenase (NAD+): hsd17b2; 17beta-estradiol 17-dehydrogenase / 3alpha(17beta)-hydroxysteroid dehydrogenase (NAD+) / 3-oxoacyl-[acyl-carrier protein] reductase alpha subunit: hsd17b8; 17beta-estradiol 17-dehydrogenase / 3beta-hydroxysteroid 3-dehydrogenase: hsd17b7.
  Estrone <=> 16alpha-Hydroxyestrone. Estrone + H+ + Oxygen + NADPH <=> 16alpha-Hydroxyestrone + NADP+ + H2O (R02356, EC 1.14.14.1). Catalysed by cytochrome P450 family 3 subfamily A: 115115032, 115125444.
  Thymine <=> Thymidine. Thymidine + Orthophosphate <=> Thymine + 2-Deoxy-D-ribose 1-phosphate (R01570, EC 2.4.2.4). Catalysed by thymidine phosphorylase: tymp (115119267).
  Thymidine <=> dTMP. ATP + Thymidine <=> ADP + dTMP (R01567, EC 2.7.1.21). Catalysed by thymidine kinase: 115112139, 115113517.
  dTMP <=> dTDP. dTDP + H2O <=> dTMP + Orthophosphate (R02092, EC 3.6.1.5). Catalysed by apyrase: 115102836, 115140957, entpd8, 115142972.
  dTDP <=> dTTP. dTTP + H2O <=> dTDP + Orthophosphate (R02095, EC 3.6.1.5). Catalysed by apyrase: 115102836, 115140957, entpd8, 115142972.
  dTTP <=> dTMP. dTTP + H2O <=> dTMP + Diphosphate (R11323, EC 3.6.1.9, 3.6.1.-). Catalysed by ectonucleotide pyrophosphatase/phosphodiesterase family member 1/3: enpp1, 115128417, 115139663; putative bifunctional nucleoside triphosphate pyrophosphatase / methyltransferase: asmtl.
  Thymidine <=> dTMP. dTMP + H2O <=> Thymidine + Orthophosphate (R01569, EC 3.1.3.5, 3.1.3.89). Catalysed by 5'-nucleotidase: 115101248, nt5m, 115107914, 115115788, 115116132, 115123794, 115124120, 115124261, 115125044, 115134790, nt5c2a, 115138430, 115139165, 115140444, 115146500; 5'-deoxynucleotidase: hddc2; 5'-nucleotidase: 115107639, 115139608, 115146402.
  iGb4-Cer + UDP-N-acetyl-D-galactosamine <=> (Gal)2 (GalNAc)2 (Glc)1 (Cer)1. UDP-N-acetyl-D-galactosamine + iGb4-Cer <=> UDP + G02977 (R11322, EC 2.4.1.88). Catalysed by globoside alpha-N-acetylgalactosaminyltransferase: 115104034, 115110144, 115122935, 115133691, 115143597, 115146862.
  Thomsen-Friedenreich antigen <=> Sialyl T antigen. CMP-N-acetylneuraminate + Thomsen-Friedenreich antigen <=> CMP + Sialyl T antigen (R05913, EC 2.4.3.4). Catalysed by beta-galactoside alpha-2,3-sialyltransferase (sialyltransferase 4A): 115125258, 115128521, 115131480, 115146848; beta-galactoside alpha-2,3-sialyltransferase (sialyltransferase 4B): 115109357, st3gal2 (115134311).
  Sialyl T antigen <=> (Gal)1 (GalNAc)1 (Neu5Ac)2 (Ser/Thr)1. CMP-N-acetylneuraminate + Sialyl T antigen <=> CMP + G00027 (R05914, EC 2.4.3.3, 2.4.3.7). Catalysed by N-acetylgalactosaminide alpha-2,6-sialyltransferase (sialyltransferase 7D): st6galnac4 (115119707); alpha-N-acetylgalactosaminide alpha-2,6-sialyltransferase (sialyltransferase 7A): 115131502, 115144442; alpha-N-acetylgalactosaminide alpha-2,6-sialyltransferase (sialyltransferase 7B): st6galnac2 (115104302), st6galnac (115112982), 115121789.
  (GalNAc)1 (GlcNAc)1 (Ser/Thr)1 <=> (Gal)1 (GalNAc)1 (GlcNAc)1 (Ser/Thr)1. UDP-D-galactose + G00031 <=> UDP + G00032 (R07628, EC 2.4.1.-). Catalysed by beta-1,4-galactosyltransferase 5: b4galt5.
  Biotin <=> Biotinyl-5'-AMP. ATP + Biotin <=> Diphosphate + Biotinyl-5'-AMP (R01074, EC 6.3.4.10, 6.3.4.11, 6.3.4.15, 6.3.4.9). Catalysed by biotin---protein ligase: hlcs (115105454).
  Biotinyl-5'-AMP <=> Holo-[carboxylase]. Biotinyl-5'-AMP + Apo-[carboxylase] <=> AMP + Holo-[carboxylase] (R05145, EC 6.3.4.10, 6.3.4.11, 6.3.4.15, 6.3.4.9). Catalysed by biotin---protein ligase: hlcs.
  HCO3- <=> CO2. HCO3- + H+ <=> CO2 + H2O (R10092, EC 4.2.1.1). Catalysed by carbonic anhydrase: 115103171, 115109288, 115112146, 115113510, 115114317, ca9 (115118082), 115120950, car15 (115124744), ca12 (115127560), ca6 (115132659), 115134389; carbonic anhydrase 2: 115103065, cahz (115114443), 115130311; carbonic anhydrase 4: 115105384, 115114714, 115114715, 115114716, 115124886, 115127641, ca4b (115136764), 115141815.
  Starch <=> Dextrin. Starch <=> Dextrin + Maltose (R02112, EC 3.2.1.1). Catalysed by alpha-amylase: 115103393, 115105044.
  Maltodextrin <=> Maltose. Maltodextrin + H2O <=> Maltose (R11262, EC 3.2.1.1). Catalysed by alpha-amylase: 115103393, 115105044.
  Maltose <=> D-Glucose. Maltose + H2O <=> 2 D-Glucose (R00028, EC 3.2.1.20). Catalysed by lysosomal alpha-glucosidase: 115116423.
  S-Adenosyl-L-homocysteine <=> S-Adenosyl-L-methionine. S-Adenosyl-L-methionine + Glycine <=> S-Adenosyl-L-homocysteine + Sarcosine (R00367, EC 2.1.1.20). Catalysed by glycine N-methyltransferase: gnmt (115113437).
  6-Pyruvoyltetrahydropterin <=> 6-Lactoyl-5,6,7,8-tetrahydropterin. 6-Lactoyl-5,6,7,8-tetrahydropterin + NADP+ <=> 6-Pyruvoyltetrahydropterin + NADPH + H+ (R04285, EC 1.1.1.184, 1.1.1.21). Catalysed by aldehyde reductase: 115106928, 115133187; carbonyl reductase 1: 115101395, 115101396, 115112530, cbr1 (115134204).
  6-Lactoyl-5,6,7,8-tetrahydropterin <=> Tetrahydrobiopterin. Tetrahydrobiopterin + NADP+ <=> 6-Lactoyl-5,6,7,8-tetrahydropterin + NADPH + H+ (R01813, EC 1.1.1.153). Catalysed by sepiapterin reductase: spr.
  Tetrahydrobiopterin <=> Dihydrobiopterin. Dihydrobiopterin + NADH + H+ <=> Tetrahydrobiopterin + NAD+ (R01793, EC 1.5.1.34). Catalysed by dihydropteridine reductase: 115102633, 115129560, 115130825.
  7,8-Dihydrobiopterin <=> Sepiapterin. 7,8-Dihydrobiopterin + NADP+ <=> Sepiapterin + NADPH + H+ (R02975, EC 1.1.1.153, 1.1.1.184). Catalysed by sepiapterin reductase: spr; carbonyl reductase 1: 115101395, 115101396, 115112530, cbr1.
  Tetrahydrobiopterin <=> Dihydrobiopterin. Dihydrobiopterin + NADPH + H+ <=> Tetrahydrobiopterin + NADP+ (R01794, EC 1.5.1.34). Catalysed by dihydropteridine reductase: 115102633, 115129560, 115130825.
  Tetrahydrobiopterin <=> 4a-Hydroxytetrahydrobiopterin. L-Phenylalanine + Tetrahydrobiopterin + Oxygen <=> L-Tyrosine + 4a-Hydroxytetrahydrobiopterin (R07211, EC 1.14.16.1). Catalysed by phenylalanine-4-hydroxylase: 115107068, 115133030.
  4a-Hydroxytetrahydrobiopterin <=> Dihydrobiopterin. 4a-Hydroxytetrahydrobiopterin <=> Dihydrobiopterin + H2O (R04734, EC 4.2.1.96). Catalysed by 4a-hydroxytetrahydrobiopterin dehydratase: pcbd1 (115113389), 115136251.
  Tetrahydrobiopterin <=> 4a-Hydroxytetrahydrobiopterin. L-Tyrosine + Tetrahydrobiopterin + Oxygen <=> 3,4-Dihydroxy-L-phenylalanine + 4a-Hydroxytetrahydrobiopterin (R07212, EC 1.14.16.2). Catalysed by tyrosine 3-monooxygenase: th2, th.
  Tetrahydrobiopterin <=> 4a-Hydroxytetrahydrobiopterin. L-Tryptophan + Tetrahydrobiopterin + Oxygen <=> 5-Hydroxy-L-tryptophan + 4a-Hydroxytetrahydrobiopterin (R07213, EC 1.14.16.4). Catalysed by tryptophan 5-monooxygenase: 115111128, 115113690, tph1a, tph2.
  Tetrahydrobiopterin <=> 6-(1'-Hydroxy-2'-oxopropyl)-tetrahydropterin. Tetrahydrobiopterin + NADP+ <=> 6-(1'-Hydroxy-2'-oxopropyl)-tetrahydropterin + NADPH + H+ (R11764, EC 1.1.1.21). Catalysed by aldehyde reductase: 115106928, 115133187.
  6-(1'-Hydroxy-2'-oxopropyl)-tetrahydropterin <=> 6-Pyruvoyltetrahydropterin. 6-(1'-Hydroxy-2'-oxopropyl)-tetrahydropterin + NADP+ <=> 6-Pyruvoyltetrahydropterin + NADPH + H+ (R11763, EC 1.1.1.153). Catalysed by sepiapterin reductase: spr.
  Tetrahydrobiopterin <=> 7,8-Dihydrobiopterin. Tetrahydrobiopterin + NADP+ <=> 7,8-Dihydrobiopterin + NADPH + H+ (R11765, EC 1.5.1.3). Catalysed by dihydrofolate reductase: 115108967, dhfr.
  Naringenin <=> Naringenin 7-O-beta-D-glucoside. Naringenin 7-O-beta-D-glucoside + H2O <=> Naringenin + beta-D-Glucose (R13081, EC 3.2.1.21). Catalysed by beta-glucosidase: gba3.
  N-Acetylneuraminate <=> N-Acetyl-D-mannosamine. N-Acetylneuraminate <=> N-Acetyl-D-mannosamine + Pyruvate (R01811, EC 4.1.3.3). Catalysed by N-acetylneuraminate lyase: npl (115108368).
  Tyramine <=> 4-Hydroxyphenylacetaldehyde. Tyramine + H2O + Oxygen <=> 4-Hydroxyphenylacetaldehyde + Ammonia + Hydrogen peroxide (R02382, EC 1.4.3.21, 1.4.3.4). Catalysed by monoamine oxidase: maoa, 115121723, si:ch211-127i16.2; primary-amine oxidase: 115110537.
  Very-long-chain acyl-CoA <=> Very-long-chain trans-2,3-dehydroacyl-CoA. Very-long-chain acyl-CoA + NADP+ <=> Very-long-chain trans-2,3-dehydroacyl-CoA + NADPH + H+ (R10828, EC 1.3.1.93). Catalysed by very-long-chain enoyl-CoA reductase: tecra (115104342), 115114041, tecrl2a (115120682), 115123622.
  1,3-Diaminopropane <=> 3-Aminopropanal. 1,3-Diaminopropane + Oxygen + H2O <=> 3-Aminopropanal + Ammonia + Hydrogen peroxide (R03139, EC 1.4.3.21). Catalysed by primary-amine oxidase: 115110537.
  (S)-4-Hydroxymandelonitrile <=> Dhurrin. Dhurrin + H2O <=> (S)-4-Hydroxymandelonitrile + beta-D-Glucose (R10035, EC 3.2.1.21). Catalysed by beta-glucosidase: gba3.
  Sphinganine <=> Sphinganine 1-phosphate. ATP + Sphinganine <=> ADP + Sphinganine 1-phosphate (R02976, EC 2.7.1.91). Catalysed by sphingosine kinase: 115103805, 115104292, 115110645, 115117575, 115121086, 115142593.
  Sphinganine 1-phosphate <=> Ethanolamine phosphate. Sphinganine 1-phosphate <=> Ethanolamine phosphate + Hexadecanal (R02464, EC 4.1.2.27). Catalysed by sphinganine-1-phosphate aldolase: 115113388, 115135306.
  Ethanolamine phosphate <=> Acetaldehyde. Ethanolamine phosphate + H2O <=> Acetaldehyde + Ammonia + Orthophosphate (R00748, EC 4.2.3.2). Catalysed by ethanolamine-phosphate phospho-lyase: etnppl (115138226).
  Sphinganine <=> Dihydroceramide. Dihydroceramide + H2O <=> Fatty acid + Sphinganine (R06518, EC 3.5.1.23). Catalysed by dihydroceramidase: 115104678, acer3 (115135875); acid ceramidase: 115137319, 115145863; neutral ceramidase: asah2.
  Sphinganine <=> Sphinganine 1-phosphate. Sphinganine 1-phosphate + H2O <=> Sphinganine + Orthophosphate (R06520, EC 3.1.3.4). Catalysed by phospholipid phosphatase: 115102917, ppap2d, plpp1a, 115108335, 115111849, 115114605, 115116417, 115120290, 115121032, plpp3, 115127098, 115127782, 115129802, 115140300, 115145460; sphingosine-1-phosphate phosphatase 1: 115107859, sgpp1 (115146155); sphingosine-1-phosphate phosphotase 2: sgpp2 (115141962).
  Phytosphingosine <=> Phytoceramide. Phytoceramide + H2O <=> Fatty acid + Phytosphingosine (R06528, EC 3.5.1.23). Catalysed by acid ceramidase: 115137319, 115145863; neutral ceramidase: asah2.
  N-Acylsphingosine <=> Ceramide 1-phosphate. ATP + N-Acylsphingosine <=> ADP + Ceramide 1-phosphate (R01495, EC 2.7.1.138). Catalysed by ceramide kinase: zgc:158263 (115102676), cerk (115106863), 115132514, 115134476, 115144772.
  N-Acylsphingosine <=> Sphingosine. Acyl-CoA + Sphingosine <=> CoA + N-Acylsphingosine (R01496, EC 2.3.1.291, 2.3.1.297, 2.3.1.298, 2.3.1.299). Catalysed by sphingoid base N-stearoyltransferase: cers1, 115109189; sphingoid base N-palmitoyltransferase: 115102035, 115108751, 115124173, cers5, cers6; very-long-chain ceramide synthase: 115107386, 115114235, 115128218, cers2a; very-long-chain ceramide synthase / ultra-long-chain ceramide synthase: cers3a.
  Sphingosine <=> Sphingosine 1-phosphate. Sphingosine 1-phosphate + H2O <=> Sphingosine + Orthophosphate (R06521, EC 3.1.3.4). Catalysed by phospholipid phosphatase: 115102917, ppap2d, plpp1a, 115108335, 115111849, 115114605, 115116417, 115120290, 115121032, plpp3, 115127098, 115127782, 115129802, 115140300, 115145460; sphingosine-1-phosphate phosphatase 1: 115107859, sgpp1; sphingosine-1-phosphate phosphotase 2: sgpp2.
  Sphingosine <=> Psychosine. Psychosine + H2O <=> D-Galactose + Sphingosine (R13179, EC 3.2.1.46). Catalysed by galactosylceramidase: galcb (115145972).
  N-Acylsphingosine <=> Glucosylceramide. Glucosylceramide + H2O <=> D-Glucose + N-Acylsphingosine (R01498, EC 3.2.1.45). Catalysed by glucosylceramidase: gba1 (115122789); non-lysosomal glucosylceramidase: gba2 (115137960).
  N-Acylsphingosine <=> Sphingomyelin. Sphingomyelin + H2O <=> N-Acylsphingosine + Choline phosphate (R02541, EC 3.1.4.12). Catalysed by sphingomyelin phosphodiesterase: smpd1 (115125518); sphingomyelin phosphodiesterase 2: smpd2b (115135796); sphingomyelin phosphodiesterase 3: 115109304, smpd5 (115127551), 115134367; sphingomyelin phosphodiesterase 4: smpd4 (115101123), 115111024, 115122038; ectonucleotide pyrophosphatase/phosphodiesterase family member 7: 115110707, 115113842, zgc:153896 (115117695).
  N-Acylsphingosine <=> Galactosylceramide. Galactosylceramide + H2O <=> D-Galactose + N-Acylsphingosine (R03617, EC 3.2.1.46). Catalysed by galactosylceramidase: galcb.
  Galactosylceramide <=> GM4. Galactosylceramide + N-Acetylneuraminate <=> GM4 + H2O (R04018, EC 3.2.1.18). Catalysed by sialidase-1: 115128279, 115131731; sialidase-2/3/4: 115101378, neu4 (115117514), 115135581.
  Galactosylceramide <=> Sulfatide. Sulfatide + H2O <=> Galactosylceramide + Sulfate (R04856, EC 3.1.6.8). Catalysed by arylsulfatase A: arsa (115134184).
  N-Acylsphingosine <=> Ceramide 1-phosphate. Ceramide 1-phosphate + H2O <=> N-Acylsphingosine + Orthophosphate (R06522, EC 3.1.3.4). Catalysed by phospholipid phosphatase: 115102917, ppap2d, plpp1a, 115108335, 115111849, 115114605, 115116417, 115120290, 115121032, plpp3, 115127098, 115127782, 115129802, 115140300, 115145460; sphingosine-1-phosphate phosphatase 1: 115107859, sgpp1; sphingosine-1-phosphate phosphotase 2: sgpp2.
  N-Acylsphingosine <=> Sphingomyelin. N-Acylsphingosine + Phosphatidylcholine <=> Sphingomyelin + 1,2-Diacyl-sn-glycerol (R08969, EC 2.7.8.27). Catalysed by sphingomyelin synthase / ceramide phosphoethanolamine synthase / phosphatidylethanolamine phospholipase C: 115106352, 115126800, 115135102, 115144056, sgms2a (115146705).
  S-(Hydroxymethyl)glutathione <=> S-Formylglutathione. S-(Hydroxymethyl)glutathione + NAD+ <=> S-Formylglutathione + NADH + H+ (R06983, EC 1.1.1.284). Catalysed by S-(hydroxymethyl)glutathione dehydrogenase / alcohol dehydrogenase: 115129160, 115130799, 115146120.
  S-Formylglutathione <=> Formate. S-Formylglutathione + H2O <=> Formate + Glutathione (R00527, EC 3.1.2.12). Catalysed by S-formylglutathione hydrolase: esd (115116455), 115129323.
  (GlcNAc)2 (Man)5 (Asn)1 <=> (GlcNAc)3 (Man)5 (Asn)1. UDP-N-acetyl-D-glucosamine + G00012 <=> UDP + G00013 (R05983, EC 2.4.1.101). Catalysed by alpha-1,3-mannosyl-glycoprotein beta-1,2-N-acetylglucosaminyltransferase: mgat1a (115104926), 115117026, 115128742, 115141151.
  (GalNAc)2 (GlcA)1 (S)2 <=> DWA-2. G12336 + H2O <=> DWA-2 + N-Acetylgalactosamine 4-sulfate (R07825, EC 3.2.1.35). Catalysed by hyaluronoglucosaminidase: hyal3, 115106106, hyal4, si:dkey-72l14.3, 115133825, 115134473, 115134795, 115134796, 115136441, 115142732, 115143155, 115143443, hyal1, 115145439.
  Molybdoenzyme molybdenum cofactor <=> Thio-molybdenum cofactor. Molybdoenzyme molybdenum cofactor + L-Cysteine + Reduced acceptor + H+ <=> Thio-molybdenum cofactor + L-Alanine + H2O + Acceptor (R11583, EC 2.8.1.9). Catalysed by molybdenum cofactor sulfurtransferase: 115113373, 115135291.
  Dopamine <=> 3,4-Dihydroxyphenylacetaldehyde. Dopamine + H2O + Oxygen <=> 3,4-Dihydroxyphenylacetaldehyde + Ammonia + Hydrogen peroxide (R04300, EC 1.4.3.21, 1.4.3.4). Catalysed by monoamine oxidase: maoa, 115121723, si:ch211-127i16.2; primary-amine oxidase: 115110537.
  Dopamine <=> 3-Methoxytyramine. S-Adenosyl-L-methionine + Dopamine <=> S-Adenosyl-L-homocysteine + 3-Methoxytyramine (R04301, EC 2.1.1.6). Catalysed by catechol O-methyltransferase: comta (115101972), 115137330, tomt (115141997).
  3-Methoxytyramine <=> 3-Methoxy-4-hydroxyphenylacetaldehyde. 3-Methoxytyramine + H2O + Oxygen <=> 3-Methoxy-4-hydroxyphenylacetaldehyde + Hydrogen peroxide + Ammonia (R04890, EC 1.4.3.4). Catalysed by monoamine oxidase: maoa, 115121723, si:ch211-127i16.2.
  3-Methoxy-4-hydroxyphenylacetaldehyde <=> Homovanillate. 3-Methoxy-4-hydroxyphenylacetaldehyde + NAD+ + H2O <=> Homovanillate + NADH + H+ (R04888, EC 1.2.1.5). Catalysed by aldehyde dehydrogenase (NAD(P)+): 115104366, 115110842, aldh3b4.
  Homovanillate <=> 3,4-Dihydroxyphenylacetate. S-Adenosyl-L-methionine + 3,4-Dihydroxyphenylacetate <=> S-Adenosyl-L-homocysteine + Homovanillate (R03304, EC 2.1.1.6). Catalysed by catechol O-methyltransferase: comta, 115137330, tomt.
  3-Methoxy-4-hydroxyphenylacetaldehyde <=> Homovanillate. 3-Methoxy-4-hydroxyphenylacetaldehyde + NADP+ + H2O <=> Homovanillate + NADPH + H+ (R04889, EC 1.2.1.5). Catalysed by aldehyde dehydrogenase (NAD(P)+): 115104366, 115110842, aldh3b4.
  gamma-L-Glutamyl-L-cysteine <=> 5-Oxoproline + L-Cysteine (R02743, EC 4.3.2.9). Catalysed by gamma-glutamylcyclotransferase: 115114447, 115114455, ggcta (115128635), 115140908.
  5-Oxoproline <=> L-Glutamate. ATP + 5-Oxoproline + 2 H2O <=> ADP + Orthophosphate + L-Glutamate (R00251, EC 3.5.2.9). Catalysed by 5-oxoprolinase (ATP-hydrolysing): oplah (115104492).
  Propanoate <=> Propanoyl-CoA. ATP + Propanoate + CoA <=> AMP + Diphosphate + Propanoyl-CoA (R00925, EC 6.2.1.1, 6.2.1.17). Catalysed by acetyl-CoA synthetase: 115102194, 115122080, 115124238, 115131989, acss1; propionyl-CoA synthetase: 115106131.
  D-Tagatose 6-phosphate <=> D-Tagatose 1,6-bisphosphate. D-Tagatose 6-phosphate + ATP <=> D-Tagatose 1,6-bisphosphate + ADP (R03236, EC 2.7.1.11). Catalysed by 6-phosphofructokinase 1: 115102656, 115103140, pfkpa, 115105631, 115114355, 115139750, pfkmb.
  D-Tagatose 6-phosphate <=> D-Tagatose 1,6-bisphosphate. CTP + D-Tagatose 6-phosphate <=> CDP + D-Tagatose 1,6-bisphosphate (R03237, EC 2.7.1.11). Catalysed by 6-phosphofructokinase 1: 115102656, 115103140, pfkpa, 115105631, 115114355, 115139750, pfkmb.
  D-Tagatose 6-phosphate <=> D-Tagatose 1,6-bisphosphate. UTP + D-Tagatose 6-phosphate <=> UDP + D-Tagatose 1,6-bisphosphate (R03238, EC 2.7.1.11). Catalysed by 6-phosphofructokinase 1: 115102656, 115103140, pfkpa, 115105631, 115114355, 115139750, pfkmb.

The pathway described above: Metabolic pathways - Oncorhynchus nerka (sockeye salmon)
KEGG pathway one01100
